A KEGG organism pathway
Organism: Nonlabens sp. MIC269 (Prokaryotes > Bacteria > Bacteroidota > Nonlabens)
Genes are placed on KEGG's reference pathway by orthology. The organism may not use every step.

## Reaction sequence 1
(1) L-Glutamate => L-Glutamyl-tRNA(Glu). tRNA(Glu) + L-Glutamate + ATP <=> L-Glutamyl-tRNA(Glu) + Diphosphate + AMP (R05578, EC 6.1.1.17). Catalysed by glutamyl-tRNA synthetase: AAT17_07535.
(2) L-Glutamyl-tRNA(Glu) => (S)-4-Amino-5-oxopentanoate. L-Glutamyl-tRNA(Glu) + NADPH + H+ <=> (S)-4-Amino-5-oxopentanoate + tRNA(Glu) + NADP+ (R04109, EC 1.2.1.70). Catalysed by glutamyl-tRNA reductase: AAT17_08435.
(3) (S)-4-Amino-5-oxopentanoate => 5-Aminolevulinate. 5-Aminolevulinate <=> (S)-4-Amino-5-oxopentanoate (R02272, EC 5.4.3.8). Catalysed by glutamate-1-semialdehyde 2,1-aminomutase: AAT17_10600.
(4) 5-Aminolevulinate => Porphobilinogen. 2 5-Aminolevulinate <=> Porphobilinogen + 2 H2O (R00036, EC 4.2.1.24). Catalysed by porphobilinogen synthase: AAT17_07175.
(5) Porphobilinogen => Hydroxymethylbilane. 4 Porphobilinogen + H2O <=> Hydroxymethylbilane + 4 Ammonia (R00084, EC 2.5.1.61). Catalysed by hydroxymethylbilane synthase: AAT17_08430.
(6) Hydroxymethylbilane => Uroporphyrinogen III. Hydroxymethylbilane <=> Uroporphyrinogen III + H2O (R03165, EC 4.2.1.75). Catalysed by uroporphyrinogen-III synthase: AAT17_06065.
(7) Uroporphyrinogen III => Coproporphyrinogen III. Uroporphyrinogen III <=> Coproporphyrinogen III + 4 CO2 (R03197, EC 4.1.1.37). Catalysed by uroporphyrinogen decarboxylase: hemE (AAT17_07720).
(8) Coproporphyrinogen III => Protoporphyrinogen IX. Coproporphyrinogen III + Oxygen <=> Protoporphyrinogen IX + 2 CO2 + 2 H2O (R03220, EC 1.3.3.3). Catalysed by coproporphyrinogen III oxidase: AAT17_07710. Alternatively: Coproporphyrinogen III + 2 S-Adenosyl-L-methionine <=> Protoporphyrinogen IX + 2 CO2 + 2 L-Methionine + 2 5'-Deoxyadenosine (R06895, EC 1.3.98.3). Catalysed by oxygen-independent coproporphyrinogen III oxidase: AAT17_11360.
(9) Protoporphyrinogen IX => Protoporphyrin. Protoporphyrinogen IX + 3 Acceptor <=> Protoporphyrin + 3 Reduced acceptor (R12605, EC 1.3.99.-). Catalysed by protoporphyrinogen IX oxidase: AAT17_11015.
(10) Protoporphyrin => Heme. Protoporphyrin + Fe2+ <=> Heme + 2 H+ (R00310, EC 4.98.1.1). Catalysed by protoporphyrin/coproporphyrin ferrochelatase: AAT17_06515.

## Further reactions
- Cob(II)yrinate a,c diamide => Adenosyl cobyrinate a,c diamide. 2 ATP + 2 Cob(II)yrinate a,c diamide + [Reduced NADPH---hemoprotein reductase] <=> 2 Triphosphate + 2 Adenosyl cobyrinate a,c diamide + [Oxidized NADPH---hemoprotein reductase] (R12184, EC 2.5.1.17). Catalysed by cob(I)alamin adenosyltransferase: AAT17_03415.
- Coproporphyrin III => Fe-coproporphyrin III. Fe-coproporphyrin III + 2 H+ <=> Coproporphyrin III + Fe2+ (R11329, EC 4.99.1.9). Catalysed by protoporphyrin/coproporphyrin ferrochelatase: AAT17_06515.
- Cob(I)yrinate a,c diamide => Adenosyl cobyrinate a,c diamide. Cob(I)yrinate a,c diamide + ATP <=> Adenosyl cobyrinate a,c diamide + Triphosphate (R05220, EC 2.5.1.17). Catalysed by cob(I)alamin adenosyltransferase: AAT17_03415.
- Uroporphyrinogen I => Coproporphyrinogen I. Uroporphyrinogen I <=> Coproporphyrinogen I + 4 CO2 (R04972, EC 4.1.1.37). Catalysed by uroporphyrinogen decarboxylase: hemE.
- Protoporphyrin => Magnesium protoporphyrin. ATP + Protoporphyrin + Magnesium cation + H2O <=> ADP + Orthophosphate + Magnesium protoporphyrin + 2 H+ (R03877, EC 6.6.1.1). Catalysed by magnesium chelatase subunit I: AAT17_11310.
- Heme => Heme O. Heme + H2O + trans,trans-Farnesyl diphosphate <=> Heme O + Diphosphate (R07411, EC 2.5.1.141). Catalysed by heme o synthase: AAT17_08220.
- Heme O => Heme A. Heme O + H2O + 2 Acceptor <=> Heme A + 2 Reduced acceptor (R07412, EC 1.17.99.9). Catalysed by heme a synthase: AAT17_02495.
- Cob(I)alamin => Cobamide coenzyme. ATP + Cob(I)alamin <=> Triphosphate + Cobamide coenzyme (R01492, EC 2.5.1.17). Catalysed by cob(I)alamin adenosyltransferase: AAT17_03415.
- Cobinamide => Adenosyl cobinamide. ATP + Cobinamide <=> Triphosphate + Adenosyl cobinamide (R07268, EC 2.5.1.17). Catalysed by cob(I)alamin adenosyltransferase: AAT17_03415.

This pathway is Porphyrin metabolism - Nonlabens sp. MIC269.
KEGG pathway nom00860
Class: Metabolism > Metabolism of cofactors and vitamins

## Modules complete in this genome
- Heme biosynthesis, plants and bacteria, glutamate => heme (M00121)
